Lactobacillus kunkeei strain LAfl (Tjmoutinho/Lactobacillus): Histidine metabolism
Organism: Apilactobacillus kunkeei
3 reactions and 3 genes.
The model file names no subsystems; reactions are grouped by the subsystem or pathway that their identifiers have in BiGG, VMH, KEGG or MetaCyc, so a group may be only a fragment of its pathway.

1. N-Formyl-L-aspartate amidohydrolase (rxn00376_c), EC 3.5.1.15, 3.5.1.8
   H2O + N-Formyl-L-aspartate <=> L-Aspartate + Formate  (cytosol)
   Genes: 148814_._19_._peg_._448

2. N-Formimino-L-glutamate formiminohydrolase (rxn01639_c), EC 3.5.3.8
   L-Glutamate + Formamide => H2O + N-Formimino-L-glutamate  (cytosol)
   Genes: 148814_._19_._peg_._1311

3. 5-Formiminotetrahydrofolate:L-glutamate N-formiminotransferase (rxn01641_c), EC 2.1.2.5
   L-Glutamate + 5-Formiminotetrahydrofolate <=> Tetrahydrofolate + N-Formimino-L-glutamate  (cytosol)
   Genes: 148814_._19_._peg_._682